One subsystem of Barnesiella_intestinihominis_YIT_11860_SEED_model (LuisSoares/MMinte), a genome-scale metabolic model of Barnesiella intestinihominis YIT 11860: 3 reactions and 3 genes.
The model file names no subsystems; reactions are grouped by the subsystem or pathway that their identifiers have in BiGG, VMH, KEGG or MetaCyc, so a group may be only a fragment of its pathway.

1. rxn03366, EC 1.2.1.-
   H2O + NADP + 5-(2'-Formylethyl)-4,6-dihydroxypicolinate ⇌ NADPH + 2 H+ + 5-(2'-Carboxyethyl)-4,6-dihydroxypicolinate  (cytosol_0)
   Genes: fig|742726.3.peg.2615 or RefSeq.742726.3.ADLE01000017.CDS.53283.54287.rev

2. rxn03365, EC 1.2.1.-
   H2O + NAD + 5-(2'-Formylethyl)-4,6-dihydroxypicolinate ⇌ NADH + 2 H+ + 5-(2'-Carboxyethyl)-4,6-dihydroxypicolinate  (cytosol_0)
   Genes: fig|742726.3.peg.2615 or RefSeq.742726.3.ADLE01000017.CDS.53283.54287.rev

3. rxn02913, EC 4.1.1.-
   H+ + 3-Hydroxy-L-kynurenine ⇌ CO2 + 3-Hydroxykynurenamine  (cytosol_0)
   Genes: RefSeq.742726.3.ADLE01000008.CDS.234677.236353.rev

Genes: fig|742726.3.peg.2615, RefSeq.742726.3.ADLE01000017.CDS.53283.54287.rev, RefSeq.742726.3.ADLE01000008.CDS.234677.236353.rev

Subsystem: Tryptophan metabolism